Lysine biosynthesis in Bifidobacterium callitrichos
Subsystem of 762209.0 (lanl/friendlyNets), a genome-scale metabolic model of Bifidobacterium callitrichos. It holds 12 reactions and 10 genes.
The model file names no subsystems; reactions are grouped by the subsystem or pathway that their identifiers have in BiGG, VMH, KEGG or MetaCyc, so a group may be only a fragment of its pathway.

- N-Succinyl-L-2,6-diaminopimelate + 2-Oxoglutarate ⇌ N-Succinyl-L-2-amino-6-oxopimelate + L-Glutamate in the cytosol. N-Succinyl-L-2,6-diaminoheptanedioate:2-oxoglutarate amino-transferase (EC 2.6.1.17), encoded by dapC [WP_150394002.1].
- H2O + N-Succinyl-L-2,6-diaminopimelate ⇌ Succinate + LL-2,6-Diaminopimelate in the cytosol. N-Succinyl-LL-2,6-diaminoheptanedioate amidohydrolase (EC 3.5.1.18), encoded by dapE [WP_150394807.1] or EMB92_RS08085 [WP_150394448.1].
- LL-2,6-Diaminopimelate ⇌ meso-2,6-Diaminopimelate in the cytosol. LL-2,6-Diaminoheptanedioate 2-epimerase (EC 5.1.1.7), encoded by dapF [WP_150393813.1].
- H+ + meso-2,6-Diaminopimelate → CO2 + L-Lysine in the cytosol. meso-2,6-diaminoheptanedioate carboxy-lyase (L-lysine-forming) (EC 4.1.1.20), encoded by EMB92_RS10305 [WP_150394788.1].
- ATP + meso-2,6-Diaminopimelate + UDP-N-acetylmuramoyl-L-alanyl-D-glutamate → ADP + Phosphate + H+ + UDP-N-acetylmuramoyl-L-alanyl-D-gamma-glutamyl-meso-2-6-diaminopimelate in the cytosol. UDP-N-acetylmuramoyl-L-alanyl-D-glutamate:(L)-meso-2,6-diaminoheptanedioate gamma-ligase (ADP-forming) (EC 6.3.2.13), no gene assigned.
- UDP-N-acetylmuramoyl-L-alanyl-D-gamma-glutamyl-meso-2-6-diaminopimelate + ATP + Ala-Ala → ADP + Phosphate + H+ + UDP-N-acetylmuramoyl-L-alanyl-D-glutamyl-6-carboxy-L-lysyl-D-alanyl- D-alanine in the cytosol. UDP-N-acetylmuramoyl-L-alanyl-D-glutamyl-meso-2,6-diaminoheptanedioate:D-alanyl-D-alanine ligase(ADP-forming) (EC 6.3.2.10, 6.3.2.15), encoded by EMB92_RS07265 [WP_150394562.1].
- Pyruvate + L-Aspartate4-semialdehyde ⇌ (2S,4S)-4-Hydroxy-2,3,4,5-tetrahydrodipicolinate + H2O + H+ in the cytosol. L-aspartate-4-semialdehyde hydro-lyase [adding pyruvate and cyclizing; (2S,4S)-4-hydroxy-2,3,4,5-tetrahydrodipicolinate-forming] (EC 4.3.3.7), encoded by dapA [WP_150393778.1] or EMB92_RS10360 [WP_150394799.1].
- H2O + NADP + tetrahydrodipicolinate ⇌ NADPH + H+ + (2S,4S)-4-Hydroxy-2,3,4,5-tetrahydrodipicolinate in the cytosol. 2,3,4,5-tetrahydrodipicolinate:NADP+ 4-oxidoreductase, encoded by dapB [WP_150393779.1].
- H2O + NAD + tetrahydrodipicolinate ⇌ NADH + H+ + (2S,4S)-4-Hydroxy-2,3,4,5-tetrahydrodipicolinate in the cytosol. 2,3,4,5-tetrahydrodipicolinate:NAD+ 4-oxidoreductase (EC 1.17.1.8), encoded by dapB [WP_150393779.1].
- L-2-Amino-6-oxopimelate → H2O + H+ + tetrahydrodipicolinate in the cytosol. rxn03012 (EC 3.5.99.-), no gene assigned.
- tetrahydrodipicolinate + H2O + Succinyl-CoA → CoA + N-Succinyl-L-2-amino-6-oxopimelate in the cytosol. Succinyl-CoA:2,3,4,5-tetrahydropyridine-2,6-dicarboxylate N-succinyltransferase (EC 2.3.1.117), encoded by dapD [WP_150393799.1].
- NADP + tetrahydrodipicolinate ⇌ NADPH + H+ + Dihydrodipicolinate in the cytosol. 2,3,4,5-Tetrahydrodipicolinate:NADP+ oxidoreductase (EC 1.3.1.26), encoded by dapB [WP_150393779.1].

Genes: dapF, EMB92_RS10305, dapC, EMB92_RS07265, dapD, dapB, dapE, EMB92_RS08085, dapA, EMB92_RS10360